AGORA2 Escherichia coli 96 154: Beta-alanine metabolism
Organism: Escherichia coli 96 154
8 reactions and 19 genes.

1. Aminobutyraldehyde Dehydrogenase, EC 1.2.1.-, 1.2.1.19, 1.2.1.3
   4-Aminobutanal + H2O + NAD+ → 4-Aminobutanoate + 2 H+ + NADH  (cytosol)
   Genes: (WP_001075711.1 or WP_000183978.1 or WP_000153502.1 or WP_000115961.1 or WP_001065570.1) or EC96154_RS22045 or (WP_000799956.1 or EC96154_RS12680 or WP_001289165.1) or EC96154_RS22175
   Rhea 19108; KEGG R02549; MetaNetX MNXR95191

2. 4-Aminobutyraldehyde:nad[c]+ oxidoreductase, EC 1.2.1.3
   4-Aminobutanal + H2O + NADP+ ⇌ 4-Aminobutanoate + 2 H+ + NADPH  (cytosol)
   Genes: WP_001065570.1 or WP_000115961.1 or WP_000153502.1 or WP_001075711.1 or WP_000183978.1
   MetaNetX MNXR14923

3. Aspartate 1-Decarboxylase, EC 4.1.1.11, 4.1.1.15
   L-aspartate + H+ → beta-alanine + CO2  (cytosol)
   Genes: 869683.4.3309.peg
   Rhea 19500; KEGG R00489; MetaNetX MNXR96077

4. beta-Alanyl-N(pai)-methyl-L-histidine hydrolase
   Anserine + H2O ⇌ 3-Methylhistidine + beta-alanine  (cytosol)
   Genes: WP_000444561.1

5. N-(D-1-carboxyethyl)-beta-alanine:NAD+ oxidoreductase(beta-alanine-forming)
   beta-Alanopine + H2O + NAD+ ⇌ beta-alanine + H+ + NADH + Pyruvate  (cytosol)
   Genes: WP_000624375.1 or EC96154_RS07335

6. N-Acetyl-beta-alanine amidohydrolase
   H2O + N-Acetyl-beta-alanine ⇌ Acetate + beta-alanine  (cytosol)
   Genes: WP_001326138.1 or EC96154_RS04210 or WP_000271153.1

7. beta-Alanyl-CoA cmmonia-lyase
   beta-Alanyl-CoA ⇌ H+ + Ammonium + acryloyl-CoA(4-)  (cytosol)
   Genes: EC96154_RS09980 or WP_001230068.1

8. Beta-Aminopropion Aldehyde:NAD+ Oxidoreductase
   beta-Aminopropion aldehyde + H2O + NAD+ → beta-alanine + 2 H+ + NADH  (cytosol)
   Genes: (WP_000115961.1 or WP_001065570.1 or WP_001075711.1 or WP_000183978.1 or WP_000153502.1) or EC96154_RS22175
   MetaNetX MNXR95891